A KEGG organism pathway
Organism: Riemerella anatipestifer RA-CH-2 (Prokaryotes > Bacteria > Bacteroidota > Riemerella)
Genes are placed on KEGG's reference pathway by orthology. The organism may not use every step.

Reactions
- L-Aspartate => 4-Phospho-L-aspartate. ATP + L-Aspartate <=> ADP + 4-Phospho-L-aspartate (R00480, EC 2.7.2.4). Catalysed by aspartate kinase: G148_1000; bifunctional aspartokinase / homoserine dehydrogenase 1: G148_2012.
- Pyruvate + L-Aspartate 4-semialdehyde => (2S,4S)-4-Hydroxy-2,3,4,5-tetrahydrodipicolinate. L-Aspartate 4-semialdehyde + Pyruvate <=> (2S,4S)-4-Hydroxy-2,3,4,5-tetrahydrodipicolinate + H2O (R10147, EC 4.3.3.7). Catalysed by 4-hydroxy-tetrahydrodipicolinate synthase: G148_1608.
- (2S,4S)-4-Hydroxy-2,3,4,5-tetrahydrodipicolinate => 2,3,4,5-Tetrahydrodipicolinate. 2,3,4,5-Tetrahydrodipicolinate + NAD+ + H2O <=> (2S,4S)-4-Hydroxy-2,3,4,5-tetrahydrodipicolinate + NADH + H+ (R04198, EC 1.17.1.8). Catalysed by 4-hydroxy-tetrahydrodipicolinate reductase: G148_1505.
- (2S,4S)-4-Hydroxy-2,3,4,5-tetrahydrodipicolinate => 2,3,4,5-Tetrahydrodipicolinate. 2,3,4,5-Tetrahydrodipicolinate + NADP+ + H2O <=> (2S,4S)-4-Hydroxy-2,3,4,5-tetrahydrodipicolinate + NADPH + H+ (R04199, EC 1.17.1.8). Catalysed by 4-hydroxy-tetrahydrodipicolinate reductase: G148_1505.

Other genes on the map
- G148_0540: Aspartate-semialdehyde dehydrogenase [K00133; EC 1.2.1.11]

Compounds on the reference map, across all species
S-Adenosyl-L-methionine; Pyruvate; L-Aspartate; Sulfate; L-Arginine; L-Serine; L-Tyrosine; L-Threonine; Adenylyl sulfate; L-Aspartate 4-semialdehyde; Isonocardicin A; 3-(4-Hydroxyphenyl)pyruvate; Nocardicin E; Nocardicin A; 4-Phospho-L-aspartate; (S)-4-Hydroxymandelate; 4-Hydroxyphenylglyoxylate; 2,3,4,5-Tetrahydrodipicolinate; N-Acetyl-L-2-amino-6-oxopimelate; L-4-Hydroxyphenylglycine; SQ 26180; Nocardicin C; Isonocardicin C; Nocardicin G; (2S,4S)-4-Hydroxy-2,3,4,5-tetrahydrodipicolinate; C20911; C20912; C20913; C20914; C20915; C20916; Tabtoxin; Tabtoxinine-beta-lactam; Isotabtoxin; Tabtoxinine-delta-lactam; N1-Acetyl-tabtoxinine-beta-lactam; Sulfazecin; MM 42842; 3alpha-Hydroxy-3-aminoacylmonobactamic acid

The pathway described above: Monobactam biosynthesis - Riemerella anatipestifer RA-CH-2
KEGG pathway rae00261
Class: Metabolism > Biosynthesis of other secondary metabolites

Monobactams are beta-lactam antibiotics containing a monocyclic beta-lactam nucleus, which is structurally different from penicillin and cephalosporin core structures with another fused ring. This diagram shows biosynthesis of nocardicin A, a naturally occurring monobactam, via the pentapeptide formed by condensation of L-4-hydroxyphenylglycine (L-pHPG), L-arginine and L-serine. Other naturally occurring monobactams are also shown but the biosynthetic pathway is not yet fully characterized. Sulfazecin and other 3-aminomonobactamic acid derivatives are derived from serine or threonine, and tabtoxinine-beta-lactam is a phytotoxin. Aztreonam, a synthetic monobactam originally isolated as SQ 26,180 from Chromobacterium violaceum, is the first clinically used monobactam.

Related pathways
- Alanine, aspartate and glutamate metabolism; Glycine, serine and threonine metabolism; Lysine biosynthesis; Phenylalanine, tyrosine and tryptophan biosynthesis
